One subsystem of Leaf427 (apachecolab/GEM-Generation-Pipeline), a genome-scale metabolic model of an organism or community that the file does not name: 1223 reactions and 576 genes (part 7 of 7).

1049. Murein lytic transglycosylase (murein4p4p) (periplasm)
   Two linked disacharide tetrapeptide murein units (uncrosslinked, middle of chain) => 2 N-Acetyl-D-glucosamine(anhydrous)N-Acetylmuramyl-tetrapeptide  (periplasm)
   Genes: WP_056690359.1 or WP_056692630.1 or WP_056696301.1 or WP_056696609.1 or WP_056697746.1 or WP_082537396.1

1050. Murein D,D-endopeptidase (murein5px4p) (periplasm)
   H_2O + Two disacharide linked murein units, pentapeptide crosslinked tetrapeptide (A2pm->D-ala) (middle of chain) => Two linked disacharide pentapeptide and tetrapeptide murein units (uncrosslinked, middle of chain)  (periplasm)
   Genes: WP_056688448.1 or WP_056696314.1 or WP_056697158.1

1051. Murein D,D-carboxypeptidase (murein5p4p) (periplasm), EC 3.4.16.4
   H_2O + Two linked disacharide pentapeptide and tetrapeptide murein units (uncrosslinked, middle of chain) => D-Alanine + Two linked disacharide tetrapeptide murein units (uncrosslinked, middle of chain)  (periplasm)
   Genes: WP_056691957.1 or WP_200944650.1

1052. Murein L,D-carboxypeptidase (murein5px4p) (periplasm), EC 3.4.17.13
   H_2O + Two disacharide linked murein units, pentapeptide crosslinked tetrapeptide (A2pm->D-ala) (middle of chain) => D-Alanyl-D-alanine + Two disacharide linked murein units, tripeptide crosslinked tetrapeptide (A2pm->D-ala) (middle of chain)  (periplasm)
   Genes: WP_056690811.1 or WP_056694580.1 or WP_056694982.1 or WP_056696032.1

1053. Murein D,D-endopeptidase (murein3px4p) (periplasm)
   H_2O + Two disacharide linked murein units, tripeptide crosslinked tetrapeptide (A2pm->D-ala) (middle of chain) => Two linked disacharide tetrapeptide and tripeptide murein units (uncrosslinked, middle of chain)  (periplasm)
   Genes: WP_056688448.1 or WP_056696314.1 or WP_056697158.1

1054. Murein crosslinking transpeptidase 1B:(A2pm->A2pm) (periplasm)
   Two linked disacharide pentapeptide murein units (uncrosslinked, middle of chain) => D-Alanyl-D-alanine + Two disacharide linked murein units, pentapeptide corsslinked tripeptide (A2pm->A2pm) (middle of chain)  (periplasm)
   Genes: WP_056690811.1 or WP_056691600.1 or WP_056694580.1

1055. Murein L,D-carboxypeptidase (murein5px3p) (periplasm), EC 3.4.17.13
   H_2O + Two disacharide linked murein units, pentapeptide corsslinked tripeptide (A2pm->A2pm) (middle of chain) => D-Alanyl-D-alanine + Two disacharide linked murein units, tripeptide crosslinked tripeptide (A2pm->A2pm) (middle of chain)  (periplasm)
   Genes: WP_056690811.1 or WP_056694580.1 or WP_056694982.1 or WP_056696032.1

1056. Murein L,D-endopeptidase (murein3px3p) (periplasm)
   H_2O + Two disacharide linked murein units, tripeptide crosslinked tripeptide (A2pm->A2pm) (middle of chain) => Two linked disacharide tripeptide murein units (uncrosslinked, middle of chain)  (periplasm)
   Genes: WP_056688448.1 or WP_056688902.1 or WP_056691593.1 or WP_056694610.1 or WP_056694612.1 or WP_056694945.1 or WP_082537050.1

1057. Murein L,D-endopeptidase (murein5px3p) (periplasm)
   H_2O + Two disacharide linked murein units, pentapeptide corsslinked tripeptide (A2pm->A2pm) (middle of chain) => Two linked disacharide pentapeptide and tripeptide murein units (uncrosslinked, middle of chain)  (periplasm)
   Genes: WP_056688448.1 or WP_056688902.1 or WP_056691593.1 or WP_056694610.1 or WP_056694612.1 or WP_056694945.1 or WP_082537050.1

1058. Murein D,D-carboxypeptidase (murein5p3p) (periplasm), EC 3.4.16.4
   H_2O + Two linked disacharide pentapeptide and tripeptide murein units (uncrosslinked, middle of chain) => D-Alanine + Two linked disacharide tetrapeptide and tripeptide murein units (uncrosslinked, middle of chain)  (periplasm)
   Genes: WP_056691957.1 or WP_200944650.1

1059. Murein D,D-carboxypeptidase (murein5p5p) (periplasm), EC 3.4.16.4
   H_2O + Two linked disacharide pentapeptide murein units (uncrosslinked, middle of chain) => D-Alanine + Two linked disacharide pentapeptide and tetrapeptide murein units (uncrosslinked, middle of chain)  (periplasm)
   Genes: WP_056691957.1 or WP_200944650.1

1060. Murein L,D-carboxypeptidase (murein5p5p) (periplasm), EC 3.4.17.13
   H_2O + Two linked disacharide pentapeptide murein units (uncrosslinked, middle of chain) => D-Alanyl-D-alanine + Two linked disacharide pentapeptide and tripeptide murein units (uncrosslinked, middle of chain)  (periplasm)
   Genes: WP_056690811.1 or WP_056694580.1 or WP_056694982.1 or WP_056696032.1

1061. Murein polymerizing transglycosylase 2 (three linked units)
   Two linked disacharide pentapeptide murein units (uncrosslinked, middle of chain) [periplasm] + Undecaprenyl-diphospho-N-acetylmuramoyl-(N-acetylglucosamine)-L-ala-D-glu-meso-2,6-diaminopimeloyl-D-ala-D-ala [cytosol] => H+ [cytosol] + Three linked disacharide pentapeptide murein units (uncrosslinked, middle of chain) [periplasm] + Undecaprenyl diphosphate [cytosol]
   Genes: WP_056688856.1 or WP_156382260.1 or (WP_056688856.1 and WP_056690089.1) or (WP_056688856.1 and WP_156382260.1) or (WP_056688856.1 and WP_056690089.1 and WP_056691600.1) or (WP_056688856.1 and WP_056690089.1 and WP_156381921.1) or (WP_056688856.1 and WP_056690089.1 and WP_156382260.1)

1062. Murein crosslinking transpeptidase 1A:(A2pm->D-ala) (periplasm)
   Three linked disacharide pentapeptide murein units (uncrosslinked, middle of chain) => 2 D-Alanine + Three disacharide linked murein units (pentapeptide crosslinked tetrapeptide (A2pm->D-ala) tetrapeptide corsslinked tetrapeptide (A2pm->D-ala)) (middle of chain)  (periplasm)
   Genes: WP_056691600.1

1063. Murein D,D-carboxypeptidase (murein5px4px4p) (periplasm), EC 3.4.16.4
   H_2O + Three disacharide linked murein units (pentapeptide crosslinked tetrapeptide (A2pm->D-ala) tetrapeptide corsslinked tetrapeptide (A2pm->D-ala)) (middle of chain) => D-Alanine + Three disacharide linked murein units (tetrapeptide crosslinked tetrapeptide (A2pm->D-ala) & tetrapeptide corsslinked tetrapeptide (A2pm->D-ala)) (middle of chain)  (periplasm)
   Genes: WP_056691957.1 or WP_200944650.1

1064. Murein D,D-endopeptidase (murein4px4px4p) (periplasm)
   H_2O + Three disacharide linked murein units (tetrapeptide crosslinked tetrapeptide (A2pm->D-ala) & tetrapeptide corsslinked tetrapeptide (A2pm->D-ala)) (middle of chain) => Three disacharide linked murein units (tetrapeptide crosslinked tetrapeptide (A2pm->D-ala), one uncrosslinked tetrapaptide) (middle of chain)  (periplasm)
   Genes: WP_056688448.1 or WP_056696314.1 or WP_056697158.1

1065. Murein lytic transglycosylase (murein4px4p4p) (periplasm)
   Three disacharide linked murein units (tetrapeptide crosslinked tetrapeptide (A2pm->D-ala), one uncrosslinked tetrapaptide) (middle of chain) => N-Acetyl-D-glucosamine(anhydrous)N-Acetylmuramyl-tetrapeptide + Two disacharide linked murein units, tetrapeptide corsslinked tetrapeptide (A2pm->D-ala) (middle of chain)  (periplasm)
   Genes: WP_056690359.1 or WP_056692630.1 or WP_056696301.1 or WP_056696609.1 or WP_056697746.1 or WP_082537396.1

1066. Methanesulfonate transport via diffusion (extracellular to periplasm)
   Methanesulfonate [extracellular space] <=> Methanesulfonate [periplasm]
   Genes: WP_056695364.1

1067. Nicotinic acid 6 Hydroxylase
   Nicotinate + 0.5 O_2 => 6-Hydroxynicotinate  (cytosol)
   Genes: WP_056697033.1 and WP_056697035.1

1068. 6 hydroxynicotinic acid monooxygenase, EC 1.14.13.114
   6-Hydroxynicotinate + 2 H+ + NADH + O_2 => CO_2 + 2,5-Dihydroxypyridine + H_2O + NAD+  (cytosol)
   Genes: WP_056697038.1

1069. 2 5 dihydroxypyridine dioxygenase, EC 1.13.11.9
   2,5-Dihydroxypyridine + O_2 => H+ + N-Formyl maleamic acid  (cytosol)
   Genes: WP_056697047.1

1070. NADHX dehydratase
   ADP + Adenosine 5'-(3-{5-[(2S)-5-carbamoyl-2-hydroxy-3,4-dihydropyridin-1-yl]-5-deoxy-?-D-ribofuranosyl} dihydrogen diphosphate) => AMP + H+ + NADH + Phosphate  (cytosol)
   Genes: WP_082537037.1

1071. NAD transhydrogenase, EC 1.6.1.1, 1.6.1.2, 1.6.1.3
   NAD+ + NADPH => NADH + NADP+  (cytosol)
   Genes: WP_056688090.1 or (WP_056694391.1 and WP_056694393.1)

1072. Sodium proton antiporter (H:NA is 2)
   2 H+ [extracellular space] + Sodium [cytosol] => 2 H+ [cytosol] + Sodium [extracellular space]
   Genes: WP_082537312.1 or WP_082537321.1

1073. Carbamoylputrescine transport via diffusion  extracellular to periplasm
   N-Carbamoylputrescine [extracellular space] <=> N-Carbamoylputrescine [periplasm]

1074. Ammomnium proton dissociation
   H+ + Ammonia <=> Ammonium  (cytosol)
   Genes: none (spontaneous)

1075. Nitrite transport via diffusion (extracellular to periplasm)
   Nitrite [extracellular space] <=> Nitrite [periplasm]
   Genes: WP_056695364.1

1076. Nitrate transport, extracellular
   Nitrate [extracellular space] <=> Nitrate [cytosol]
   Genes: WP_056698563.1

1077. Nitrate transport via diffusion (extracellular to periplasm)
   Nitrate [extracellular space] <=> Nitrate [periplasm]
   Genes: WP_056695364.1

1078. Nonanoate transport via diffusion  extracellular to periplasm
   Nonanoate [extracellular space] => Nonanoate [periplasm]

1079. Fatty acid  CoA ligase  nonanoic acid transport via vectoral Co A coupling
   ATP [cytosol] + CoA [cytosol] + H+ [periplasm] + Nonanoate [periplasm] => AMP [cytosol] + H+ [cytosol] + Nonanoyl CoA [cytosol] + Diphosphate [cytosol]
   Genes: WP_200944779.1

1080. OGDE1
   2 Oxoadipate + H+ + Lipoamide => S-Glutaryldihydrolipoamide + CO_2  (cytosol)
   Genes: WP_056692488.1

1081. OIVD2E
   (S)-3-Methyl-2-oxopentanoate + CoA + 4 H+ + NAD+ => CO_2 + 2-methylbutanoyl-CoA + NADH  (cytosol)

1082. MB2CFO
   FAD + 2-methylbutanoyl-CoA => Trans-2-Methylbut-2-enoyl-CoA + FADH2 + 4 H+  (cytosol)
   Genes: WP_056692925.1

1083. OPET decarboxylase
   5-Carboxy-2-oxohept-3-enedioate + H+ => 2-Hydroxyhepta-2-4-dienedioate + CO_2  (cytosol)
   Genes: WP_056695604.1

1084. 5 carboxy 2 oxohept 3 enedioate decarboxylation
   5-Carboxy-2-oxohept-3-enedioate + H+ => 2-Hydroxyhepta-2-4-dienedioate + CO_2  (cytosol)
   Genes: WP_056695604.1

1085. Ornithine cyclodeaminase
   L Ornithine => H+ + Ammonia + L-Proline  (cytosol)
   Genes: WP_056688898.1

1086. OxalateH antiporter  periplasm
   H+ [periplasm] + Oxalate [cytosol] => H+ [cytosol] + Oxalate [periplasm]

1087. PC2DHG
   Dihydrosirohydrochlorin + NADP+ => H+ + NADPH + Sirohydrochlorin  (cytosol)
   Genes: WP_082537196.1

1088. Phenethylamine transport via diffusion (extracellular to periplasm)
   Phenethylamine [extracellular space] <=> Phenethylamine [periplasm]

1089. Pentasulfonate transport via diffusion  extracellular to periplasm
   Pentanesulfonate [extracellular space] <=> Pentanesulfonate [periplasm]

1090. 1  Phenyldecanoic acid transport via diffusion  extracellular to periplasm
   10 Phenyldecanoic acid [extracellular space] => 10 Phenyldecanoic acid [periplasm]

1091. Fatty acid  CoA ligase  Phenyl decanoate transport via vectoral Co A coupling
   ATP [cytosol] + CoA [cytosol] + H+ [periplasm] + 10 Phenyldecanoic acid [periplasm] => AMP [cytosol] + H+ [cytosol] + Phenyl Decanoyl CoA Phe C100CoA [cytosol] + Diphosphate [cytosol]
   Genes: WP_200944779.1

1092. Acyl CoA dehydrogenase  Phenyldecanoyl CoA
   FAD + 2 H+ + Phenyl Decanoyl CoA Phe C100CoA <=> FADH2 + Phenyl deca 2 enoyl CoA  (cytosol)
   Genes: WP_056694842.1 or WP_056696869.1

1093. 7 Phenylheptanoic acid transport via diffusion  extracellular to periplasm
   7 Phenylheptanoic acid [extracellular space] => 7 Phenylheptanoic acid [periplasm]

1094. Fatty acid  CoA ligase  Phenyl heptanoate transport via vectoral Co A coupling
   ATP [cytosol] + CoA [cytosol] + H+ [periplasm] + 7 Phenylheptanoic acid [periplasm] => AMP [cytosol] + H+ [cytosol] + Phenyl Heptanoyl CoA Phe C70CoA [cytosol] + Diphosphate [cytosol]
   Genes: WP_200944779.1

1095. 6 Phenylhexanoic transport via diffusion  extracellular to periplasm
   6 Phenylhexanoic acid [extracellular space] => 6 Phenylhexanoic acid [periplasm]

1096. Fatty acid  CoA ligase  Phenyl hexanoate transport via vectoral Co A coupling
   ATP [cytosol] + CoA [cytosol] + H+ [periplasm] + 6 Phenylhexanoic acid [periplasm] => AMP [cytosol] + H+ [cytosol] + Phenyl Hexanoyl CoA Phe C160CoA [cytosol] + Diphosphate [cytosol]
   Genes: WP_200944779.1

1097. Heme ton dependend transport system  extracellular to periplasm
   H+ [periplasm] + Protoheme [extracellular space] => H+ [cytosol] + Protoheme [periplasm]
   Genes: WP_056694750.1 and WP_056696728.1 and WP_056700121.1 and WP_200944697.1

1098. 9 Phenylnonanoic acid transport via diffusion  extracellular to periplasm
   9 Phenylnonanoic acid [extracellular space] => 9 Phenylnonanoic acid [periplasm]

1099. Fatty acid  CoA ligase  Phenyl nonanoate transport via vectoral Co A coupling
   ATP [cytosol] + CoA [cytosol] + H+ [periplasm] + 9 Phenylnonanoic acid [periplasm] => AMP [cytosol] + H+ [cytosol] + Phenyl nonanoyl CoA Phe C90CoA [cytosol] + Diphosphate [cytosol]
   Genes: WP_200944779.1

1100. Acyl CoA dehydrogenase  Phenylnonanoyl CoA
   FAD + 2 H+ + Phenyl nonanoyl CoA Phe C90CoA <=> FADH2 + Phenyl nona 2 enoyl CoA  (cytosol)
   Genes: WP_056694842.1 or WP_056696869.1

1101. 8 Phenyloctanoic acid transport via diffusion  extracellular to periplasm
   8 Phenyloctanoic acid [extracellular space] => 8 Phenyloctanoic acid [periplasm]

1102. Fatty acid  CoA ligase  Phenyl octanoate transport via vectoral Co A coupling
   ATP [cytosol] + CoA [cytosol] + H+ [periplasm] + 8 Phenyloctanoic acid [periplasm] => AMP [cytosol] + H+ [cytosol] + Phenyl Octanoyl CoA Phe C80CoA [cytosol] + Diphosphate [cytosol]
   Genes: WP_200944779.1

1103. 5 Phenylvaleric acid transport via diffusion  extracellular to periplasm
   5 phenylvaleric acid [extracellular space] => 5 phenylvaleric acid [periplasm]

1104. Fatty acid  CoA ligase  Phenyl pentanoate transport via vectoral Co A coupling
   ATP [cytosol] + CoA [cytosol] + H+ [periplasm] + 5 phenylvaleric acid [periplasm] => AMP [cytosol] + H+ [cytosol] + Diphosphate [cytosol] + Phenyl Pentanoyl CoA Phe C50CoA [cytosol]
   Genes: WP_200944779.1

1105. L-phenylalanine reversible transport via proton symport (periplasm)
   H+ [periplasm] + L-Phenylalanine [periplasm] => H+ [cytosol] + L-Phenylalanine [cytosol]
   Genes: WP_082537334.1

1106. Phosphate transport via diffusion (extracellular to periplasm)
   Phosphate [extracellular space] <=> Phosphate [periplasm]
   Genes: WP_056695364.1

1107. Phosphate export via facillated diffusion (periplasm)
   Phosphate [cytosol] => Phosphate [periplasm]
   Genes: WP_056694047.1

1108. Polyphosphate kinase
   ATP + Phosphate => ADP + Diphosphate  (cytosol)
   Genes: WP_056695262.1 or WP_156382320.1

1109. Polyphosphate kinase
   ATP + Diphosphate => ADP + Inorganic triphosphate  (cytosol)
   Genes: WP_056695262.1 or WP_156382320.1

1110. Propanol transport via diffusion (extracellular to periplasm)
   1-Propanol [extracellular space] <=> 1-Propanol [periplasm]
   Genes: WP_056695364.1

1111. Propanol transport in via proton symport (periplasm)
   H+ [periplasm] + 1-Propanol [periplasm] => H+ [cytosol] + 1-Propanol [cytosol]

1112. L-Prolinylglycine transport via diffusion (extracellular to periplasm)
   L-Prolinylglycine [extracellular space] <=> L-Prolinylglycine [periplasm]

1113. L-proline transport via diffusion (extracellular to periplasm)
   L-Proline [extracellular space] <=> L-Proline [periplasm]

1114. L-proline reversible transport via proton symport (periplasm)
   H+ [periplasm] + L-Proline [periplasm] => H+ [cytosol] + L-Proline [cytosol]
   Genes: WP_200944704.1

1115. D O Phosphoserine transport inout via proton symport
   H+ [extracellular space] + D-O-Phosphoserine [extracellular space] <=> H+ [cytosol] + D-O-Phosphoserine [cytosol]

1116. Pentanoate transport via diffusion (extracellular to periplasm)
   Pentanoate [extracellular space] <=> Pentanoate [periplasm]
   Genes: WP_056695364.1

1117. Fatty-acid--CoA ligase (pentanoate / valerate transport via vectoral Co-A coupling)
   ATP [cytosol] + CoA [cytosol] + H+ [periplasm] + Pentanoate [periplasm] => AMP [cytosol] + H+ [cytosol] + Diphosphate [cytosol] + Pentanoyl-CoA [cytosol]
   Genes: WP_200944779.1

1118. 6E  Octadec 6 enoic acid transport via facilitated irreversible diffusion  extracellular to periplasm
   Petroselaidic acid [extracellular space] => Petroselaidic acid [periplasm]

1119. Fatty acid CoA ligase  petroselenic acid transport via vectoral Co A coupling
   ATP [cytosol] + CoA [cytosol] + H+ [periplasm] + Petroselaidic acid [periplasm] => AMP [cytosol] + H+ [cytosol] + Diphosphate [cytosol] + Petroselenic coenzyme A [cytosol]
   Genes: WP_200944779.1

1120. Acyl CoA dehydrogenase  petroselenyl CoA
   FAD + 2 H+ + Petroselenic coenzyme A <=> FADH2 + Trans cis octadeca 2 6 dienoyl CoA  (cytosol)
   Genes: WP_056694842.1

1121. PY5CCR
   L 1 Pyrroline 3 hydroxy 5 carboxylate + 2 H+ + NADH => Trans 4 Hydroxy L proline + NAD+  (cytosol)
   Genes: WP_056689780.1

1122. PY5CCR2
   L 1 Pyrroline 3 hydroxy 5 carboxylate + 2 H+ + NADPH => Trans 4 Hydroxy L proline + NADP+  (cytosol)
   Genes: WP_056689780.1

1123. Pyridoxine:NADP+ 4-oxidoreductase, EC 1.1.1.65
   H+ + NADPH + Pyridoxal => NADP+ + Pyridoxine  (cytosol)
   Genes: WP_056699789.1

1124. Pyruvate transport via diffusion (extracellular to periplasm)
   Pyruvate [extracellular space] <=> Pyruvate [periplasm]
   Genes: WP_056695364.1

1125. Pyruvate transport via sodium symport
   Sodium [periplasm] + Pyruvate [periplasm] => Sodium [cytosol] + Pyruvate [cytosol]

1126. Quinol monooxygenase (Ubiquinol-8)
   2 O_2 + Ubiquinol-8 => 2 H+ + 2 Superoxide anion + Ubiquinone-8  (cytosol)
   Genes: WP_056688778.1

1127. Quinate transport (periplasm)
   Quinate [periplasm] <=> Quinate [cytosol]

1128. Quinate dehydrogenase  NADP
   NADP+ + Quinate <=> 3-Dehydroquinate + H+ + NADPH  (cytosol)
   Genes: WP_056699597.1

1129. Quinateproton symport transport
   H+ [periplasm] + Quinate [periplasm] => H+ [cytosol] + Quinate [cytosol]
   Genes: WP_200944704.1

1130. Riboflavin synthase
   4-(1-D-Ribitylamino)-5-aminouracil + 3,4-dihydroxy-2-butanone 4-phosphate => 6,7-Dimethyl-8-(1-D-ribityl)lumazine + 2 H_2O + Phosphate  (cytosol)
   Genes: WP_056690486.1

1131. R 3 Hydroxyphenyl acid transport diffusion C50  extracellularperiplasm
   3 Hydroxy 5 phenylpentanoic acic [periplasm] <=> 3 Hydroxy 5 phenylpentanoic acic [extracellular space]

1132. R 3 Hydroxyphenyl acid transport diffusion C60  extracellularperiplasm
   3 Hydroxy 6 phenylhexanoic acid [periplasm] <=> 3 Hydroxy 6 phenylhexanoic acid [extracellular space]

1133. R 3 Hydroxyphenyl acid transport diffusion C70  extracellularperiplasm
   3 Hydroxy 7 phenylheptanoic acid [periplasm] <=> 3 Hydroxy 7 phenylheptanoic acid [extracellular space]

1134. R 3 Hydroxyphenyl acid transport diffusion C80  extracellularperiplasm
   3 Hydroxy 8 phenyloctanoic acid [periplasm] <=> 3 Hydroxy 8 phenyloctanoic acid [extracellular space]

1135. Salmochelin S4 Fe III transport via ton system extracellular
   H+ [periplasm] + Salmochelin-S4-Fe-III [extracellular space] => H+ [cytosol] + Salmochelin-S4-Fe-III [periplasm]
   Genes: WP_056694750.1 and WP_156382255.1

1136. Salmochelin s4 fe3 hydrolase
   H_2O + Salmochelin-S4-Fe-III => Salmochelin-S2-Fe-III  (periplasm)
   Genes: WP_056699239.1

1137. Salmochelin SX via diffusion extracellular to periplasm
   Salmochelin-SX [extracellular space] <=> Salmochelin-SX [periplasm]

1138. Selenocysteine lyase (nadph)
   NADPH + Selenocysteine => L-Alanine + NADP+ + Selenide  (cytosol)
   Genes: WP_082537047.1

1139. Selenate transport via diffusion (extracellular to periplasm)
   Selenate [extracellular space] <=> Selenate [periplasm]

1140. Selenate transport via proton symport (periplasm)
   2 H+ [periplasm] + Selenate [periplasm] => 2 H+ [cytosol] + Selenate [cytosol]
   Genes: WP_056689817.1 and WP_056696519.1 and WP_056696520.1 and WP_056696522.1

1141. Siroheme ton dependend transport system  extracellular to periplasm
   H+ [periplasm] + Siroheme [extracellular space] => H+ [cytosol] + Siroheme [periplasm]
   Genes: WP_056694750.1 and WP_056696728.1 and WP_056700121.1 and WP_200944697.1

1142. SKMt2
   H+ [extracellular space] + Shikimate [extracellular space] => H+ [cytosol] + Shikimate [cytosol]
   Genes: WP_056696575.1

1143. QSDH
   Pyrroloquinoline-quinone + Shikimate <=> 3-Dehydroshikimate + Reduced pyrroloquinoline-quinone  (cytosol)
   Genes: WP_056690019.1

1144. Shikimate transport via diffusion (extracellular to periplasm)
   Shikimate [extracellular space] <=> Shikimate [periplasm]

1145. Shikimate transport in via proton symport (periplasm)
   H+ [periplasm] + Shikimate [periplasm] => H+ [cytosol] + Shikimate [cytosol]
   Genes: WP_056692940.1 or WP_200944704.1

1146. Selenite transport via diffusion (extracellular to periplasm)
   Selenite [extracellular space] <=> Selenite [periplasm]

1147. Selenite transport via proton symport (periplasm)
   H+ [periplasm] + Selenite [periplasm] => H+ [cytosol] + Selenite [cytosol]
   Genes: WP_056689817.1 and WP_056696519.1 and WP_056696520.1 and WP_056696522.1

1148. Sulfite transport via diffusion (extracellular to periplasm)
   Sulfite [extracellular space] <=> Sulfite [periplasm]
   Genes: WP_056695364.1

1149. Sulfate transport via sodium symport
   Sodium [periplasm] + Sulfate [periplasm] => Sodium [cytosol] + Sulfate [cytosol]
   Genes: WP_056690618.1

1150. Sucrose transport transport via diffusion (extracellular to periplasm)
   Sucrose [extracellular space] <=> Sucrose [periplasm]

1151. Sucrose transport via PEP:Pyr  (periplasm)
   Phosphoenolpyruvate [cytosol] + Sucrose [periplasm] => Pyruvate [cytosol] + Sucrose 6-phosphate [cytosol]
   Genes: WP_056695083.1

1152. Sulfoaceate transport via diffusion (extracellular to periplasm)
   Sulfoacetate [extracellular space] <=> Sulfoacetate [periplasm]
   Genes: WP_056695364.1

1153. L-tartrate transport (transport mechanism unknown - evidence from biolog data)
   L-tartrate [extracellular space] <=> L-tartrate [cytosol]

1154. Thiamine transport via diffusion (extracellular to periplasm)
   Thiamin [extracellular space] <=> Thiamin [periplasm]

1155. L-allo-Threonine Aldolase
   L-Allo-threonine => Acetaldehyde + Glycine  (cytosol)
   Genes: WP_056690473.1

1156. Trehalose transport via diffusion (extracellular to periplasm)
   Trehalose [extracellular space] <=> Trehalose [periplasm]

1157. Thiosulfate transport via diffusion (extracellular to periplasm)
   Thiosulfate [extracellular space] <=> Thiosulfate [periplasm]
   Genes: WP_056695364.1

1158. L-tyrosine reversible transport via proton symport (periplasm)
   H+ [periplasm] + L-Tyrosine [periplasm] => H+ [cytosol] + L-Tyrosine [cytosol]
   Genes: WP_082537334.1

1159. UDP-N-acetylglucosamine diphosphorylase
   N-Acetyl-D-glucosamine 1-phosphate + H+ + UTP => Diphosphate + UDP-N-acetyl-D-glucosamine  (cytosol)
   Genes: WP_056691207.1

1160. UDP-N-acetylglucosamine 4-epimerase, EC 5.1.3.2, 5.1.3.7
   UDP-N-acetyl-D-glucosamine <=> UDP-N-acetyl-D-galactosamine  (cytosol)
   Genes: WP_056693231.1

1161. UAGHD
   H+ + NADH + UDP-N-acetyl-3-O-(1-carboxyvinyl)-D-glucosamine => NAD+ + UDP-N-acetylmuramate  (cytosol)
   Genes: WP_156382294.1

1162. Vanillin transport via diffusion  extracellular to periplasm
   Vanillin [extracellular space] <=> Vanillin [periplasm]

1163. Vanillinproton symport transport
   H+ [periplasm] + Vanillin [periplasm] => H+ [cytosol] + Vanillin [cytosol]
   Genes: WP_056697049.1

1164. L-xylulose 5-phosphate 3-epimerase, EC 5.-.-.-, 5.1.3.22
   L-Xylulose 5-phosphate => L-Ribulose 5-phosphate  (cytosol)

1165. Xylanase (endo-acting) (extracellular)
   H_2O + Xylan 8 => 2 Xylan  (extracellular space)
   Genes: WP_056699075.1

1166. D-xylose transport in via proton symport
   H+ [extracellular space] + D-Xylose [extracellular space] => H+ [cytosol] + D-Xylose [cytosol]
   Genes: WP_056698311.1

1167. Isoleucine biosynthesi step i
   2-Oxobutanoate + Hydroxy ethyl Thiamin diphosphate => (S)-2-Aceto-2-hydroxybutanoate + Thiamine diphosphate  (cytosol)
   Genes: WP_082536984.1

1168. Ketol-acid reductoisomerase
   (S)-2-Aceto-2-hydroxybutanoate => (R)-3-Hydroxy-3-methyl-2-oxopentanoate  (cytosol)
   Genes: WP_056690235.1

1169. Ketol-acid reductoisomerase, (R)-2,3-Dihydroxy-3-methylpentanoate forming
   (R)-3-Hydroxy-3-methyl-2-oxopentanoate + H+ + NADPH => (R)-2,3-Dihydroxy-3-methylpentanoate + NADP+  (cytosol)
   Genes: WP_056690235.1

1170. 4-hydroxybenzoate transport out via antiporter
   4-Hydroxybenzoate [cytosol] + H+ [periplasm] => 4-Hydroxybenzoate [periplasm] + H+ [cytosol]
   Genes: WP_082537227.1

1171. UHBZ1t LPAREN pp RPAREN
   4-Hydroxybenzoate [periplasm] + H+ [periplasm] => 4-Hydroxybenzoate [cytosol] + H+ [cytosol]
   Genes: WP_056697049.1

1172. 4-hydroxybenzoate--coenzyme A ligase, EC 6.2.1.27
   4-Hydroxybenzoate + ATP + CoA => AMP + Diphosphate + 4 hydroxybenoyl CoA  (cytosol)

1173. Ampicilin  transport out via proton antiport TtgABC system  cytoplasmexternal
   Ampicillin [cytosol] + H+ [periplasm] => Ampicillin [extracellular space] + H+ [cytosol]
   Genes: (WP_056693489.1 and WP_056693492.1) or (WP_056694063.1 and WP_200944674.1)

1174. Ampicilin transport  extracellular
   Ampicillin [extracellular space] <=> Ampicillin [periplasm]

1175. Ampicilin  transport out via proton antiport TtgABC system  periplasmexternal
   Ampicillin [periplasm] + H+ [periplasm] => Ampicillin [extracellular space] + H+ [cytosol]
   Genes: (WP_056693489.1 and WP_056693492.1) or (WP_056694063.1 and WP_200944674.1)

1176. Ampicilin transport  periplasm
   Ampicillin [periplasm] => Ampicillin [cytosol]

1177. N N bis 3 5 dinitrotolyl  amine extrusion pump
   N N bis 3 5 dinitrotolyl amine [cytosol] + H+ [periplasm] => N N bis 3 5 dinitrotolyl amine [extracellular space] + H+ [cytosol]
   Genes: WP_056689938.1 and WP_056697080.1

1178. Doxorubicin transport via diffusion (extracellular to periplasm)
   Doxorubicin [extracellular space] <=> Doxorubicin [periplasm]

1179. Doxorubicin transport via TolC system
   Doxorubicin [periplasm] + H+ [periplasm] => Doxorubicin [extracellular space] + H+ [cytosol]
   Genes: WP_056694063.1 and WP_156382162.1 and WP_200944674.1

1180. Fusidic acid transport via diffusion (extracellular to periplasm)
   Fusidic acid [extracellular space] <=> Fusidic acid [periplasm]

1181. Fusidic acid transport via TolC system
   Fusidic acid [periplasm] + H+ [periplasm] => Fusidic acid [extracellular space] + H+ [cytosol]
   Genes: WP_056694063.1 and WP_156382162.1 and WP_200944674.1

1182. 1,4-alpha-glucan branching enzyme (glycogen -> bglycogen), EC 2.4.1.18
   Glycogen C6H10O5 => Branching glycogen  (cytosol)
   Genes: WP_082537166.1

1183. Glycogen debranching enzyme (bglycogen -> glycogen), EC 2.4.1.18
   Branching glycogen => Glycogen C6H10O5  (cytosol)

1184. Mercury (Hg+2) transport out via proton antiport (periplasm)
   H+ [periplasm] + Mercury charged 2 [cytosol] => H+ [cytosol] + Mercury charged 2 [periplasm]
   Genes: WP_056688340.1

1185. Mercury  Hg2  transport via diffusion  periplasm to cytoplasm
   Mercury charged 2 [periplasm] => Mercury charged 2 [cytosol]

1186. HMEDR
   2 H+ + Hmbpp c + NADH => H_2O + Isopentenyl diphosphate + NAD+  (cytosol)
   Genes: WP_056694894.1

1187. IPDPUDCT
   Geranylgeranyl diphosphate + H+ + 7 Isopentenyl diphosphate => 7 Diphosphate + Undecaprenyl diphosphate  (cytosol)
   Genes: WP_056691317.1

1188. L-homoserineserine efflux via proton symport
   H+ [periplasm] + L-Homoserine [cytosol] => H+ [cytosol] + L-Homoserine [periplasm]
   Genes: WP_056699657.1

1189. L homoserine via proton symport
   H+ [periplasm] + L-Homoserine [periplasm] => H+ [cytosol] + L-Homoserine [cytosol]

1190. N  2 methyl 3 5 dinitrophenyl  4 methyl 3 5 dinitroaniline extrusion pump
   N 2 methyl 3 5 dinitrophenyl 4 methyl 3 5 dinitroaniline [cytosol] + H+ [periplasm] => N 2 methyl 3 5 dinitrophenyl 4 methyl 3 5 dinitroaniline [extracellular space] + H+ [cytosol]
   Genes: WP_056689938.1 and WP_056697080.1

1191. L-methionine-S-oxide reductase, EC 1.8.4.13, 1.8.4.14
   L-Methionine Sulfoxide + Reduced thioredoxin => H_2O + L-Methionine + Oxidized thioredoxin  (cytosol)
   Genes: WP_056508847.1 or WP_056688519.1 or WP_056695392.1 or WP_056696685.1 or WP_056700137.1 or (WP_056508847.1 and WP_056696685.1) or (WP_056695392.1 and WP_056696685.1) or (WP_056696685.1 and WP_056700137.1)

1192. L-methionine-R-sulfoxide reductase, EC 1.8.4.14
   L-methionine-R-sulfoxide + Reduced thioredoxin => H_2O + L-Methionine + Oxidized thioredoxin  (cytosol)
   Genes: WP_056508847.1 or WP_056688519.1 or WP_056695392.1 or WP_056696685.1 or WP_056698981.1 or WP_056700137.1 or (WP_056508847.1 and WP_056689411.1) or (WP_056508847.1 and WP_056696685.1) or (WP_056689411.1 and WP_056695392.1) or (WP_056696685.1 and WP_056700137.1)

1193. M xylene  transport out via proton antiport  cytosolexternal
   H+ [periplasm] + M-Xylene [cytosol] => H+ [cytosol] + M-Xylene [extracellular space]
   Genes: (WP_056693489.1 and WP_056693492.1) or (WP_056694063.1 and WP_200944674.1)

1194. M xylene  outer membrane porin transport
   M-Xylene [extracellular space] <=> M-Xylene [periplasm]

1195. M xylene transport out via proton antiport  periplasmexternal
   H+ [periplasm] + M-Xylene [periplasm] => H+ [cytosol] + M-Xylene [extracellular space]
   Genes: (WP_056693489.1 and WP_056693492.1) or (WP_056694063.1 and WP_200944674.1)

1196. Passive diffusion
   M-Xylene [periplasm] <=> M-Xylene [cytosol]

1197. Novobiocin transport via diffusion (extracellular to periplasm)
   Novobiocin [extracellular space] <=> Novobiocin [periplasm]
   Genes: none (spontaneous)

1198. Novobiocin transport via TolC system
   H+ [periplasm] + Novobiocin [periplasm] => H+ [cytosol] + Novobiocin [extracellular space]
   Genes: WP_056694063.1 and WP_156382162.1 and WP_200944674.1

1199. Nitrite reductase (NADH)
   4 H+ + 3 NADH + Nitrite => H_2O + 3 NAD+ + Ammonium hydroxide  (cytosol)
   Genes: WP_056694664.1

1200. P xylene  transport out via proton antiport  cytosolexternal
   H+ [periplasm] + P-methyltoluene [cytosol] => H+ [cytosol] + P-methyltoluene [extracellular space]
   Genes: (WP_056693489.1 and WP_056693492.1) or (WP_056694063.1 and WP_200944674.1)

1201. P xylene  outer membrane porin transport
   P-methyltoluene [extracellular space] <=> P-methyltoluene [periplasm]

1202. P xylene transport out via proton antiport  periplasmexternal
   H+ [periplasm] + P-methyltoluene [periplasm] => H+ [cytosol] + P-methyltoluene [extracellular space]
   Genes: (WP_056693489.1 and WP_056693492.1) or (WP_056694063.1 and WP_200944674.1)

1203. P methyltoluene passive diffusion
   P-methyltoluene [periplasm] => P-methyltoluene [cytosol]

1204. 2 4 6 dinitrotoluene meisenheimer dihydrideTNT derived hydroxylamines condensation
   4 Hydroxylamino 2 6 dinitrotoluene + 2 4 6 trinitrotoluene Meisenheimer dihydride complex => N N bis 3 5 dinitrotolyl amine + H_2O + Nitrite  (cytosol)
   Genes: none (spontaneous)

1205. 2 4 6 dinitrotoluene meisenheimer dihydrideTNT derived hydroxylamines condensation
   2 Hydroxylamino 4 6 dinitrotoluene + 2 4 6 trinitrotoluene Meisenheimer dihydride complex => N 2 methyl 3 5 dinitrophenyl 4 methyl 3 5 dinitroaniline + H_2O + Nitrite  (cytosol)
   Genes: none (spontaneous)

1206. TNT nitroreductase 4 Hydroxylamino 2 6 dinitrotoluene
   H+ + 2 NADPH + 2 4 6 Trinitrotoluene => 4 Hydroxylamino 2 6 dinitrotoluene + H_2O + 2 NADP+  (cytosol)
   Genes: WP_056690441.1 or WP_056696484.1 or WP_056699862.1

1207. TNT nitroreductase 2 Hydroxylamino 4 6 dinitrotoluene
   H+ + 2 NADPH + 2 4 6 Trinitrotoluene => 2 Hydroxylamino 4 6 dinitrotoluene + H_2O + 2 NADP+  (cytosol)
   Genes: WP_056690441.1 or WP_056696484.1 or WP_056699862.1

1208. TNT nitroreductase Meisenheimer monohydride complex forming
   H+ + NADPH + 2 2 4 6 Trinitrotoluene => NADP+ + 2 2 4 6 Trinitrotoluene Meisenheimer monohydride complex  (cytosol)
   Genes: WP_056690441.1

1209. TNT nitroreductase Meisenheimer dihydride complex forming
   H+ + NADPH + 2 2 4 6 Trinitrotoluene Meisenheimer monohydride complex => NADP+ + 2 2 4 6 trinitrotoluene Meisenheimer dihydride complex  (cytosol)
   Genes: WP_056690441.1

1210. 2 4 6 trinitrotoluene extrusion pump
   H+ [periplasm] + 2 4 6 Trinitrotoluene [cytosol] => H+ [cytosol] + 2 4 6 Trinitrotoluene [extracellular space]
   Genes: WP_056689938.1 and WP_056697080.1

1211. Trinitrotoluene transport via diffusion  extracellular to periplasm  irreversible
   2 4 6 Trinitrotoluene [extracellular space] => 2 4 6 Trinitrotoluene [periplasm]

1212. Trinitrotoluene transport via diffusion  periplasm to cytosol  irreversible
   2 4 6 Trinitrotoluene [periplasm] => 2 4 6 Trinitrotoluene [cytosol]

1213. Toluene transport in via proton symport
   H+ [periplasm] + Toluene [periplasm] => H+ [cytosol] + Toluene [cytosol]

1214. Toluene  transport out via proton antiport  cytosolexternal
   H+ [periplasm] + Toluene [cytosol] => H+ [cytosol] + Toluene [extracellular space]
   Genes: (WP_056693489.1 and WP_056693492.1) or (WP_056694063.1 and WP_200944674.1)

1215. Toluene  outer membrane porin transport
   Toluene [extracellular space] <=> Toluene [periplasm]
   Genes: WP_056695364.1

1216. Toluene transport out via proton antiport  periplasmexternal
   H+ [periplasm] + Toluene [periplasm] => H+ [cytosol] + Toluene [extracellular space]
   Genes: (WP_056693489.1 and WP_056693492.1) or (WP_056694063.1 and WP_200944674.1)

1217. Toluene  transport out via proton antiport  cytosolperiplasm
   H+ [periplasm] + Toluene [cytosol] => H+ [cytosol] + Toluene [periplasm]
   Genes: WP_056695330.1

1218. Tetracycline transport
   H+ [periplasm] + Tetracycline [periplasm] => H+ [cytosol] + Tetracycline [cytosol]

1219. Tetracycline transport via TtgABC  system
   H+ [periplasm] + Tetracycline [cytosol] => H+ [cytosol] + Tetracycline [extracellular space]
   Genes: (WP_056693489.1 and WP_056693492.1) or (WP_056694063.1 and WP_200944674.1)

1220. Tetracycline transport via diffusion (extracellular to periplasm)
   Tetracycline [extracellular space] <=> Tetracycline [periplasm]

1221. Tetracycline transport via TolC system
   H+ [periplasm] + Tetracycline [periplasm] => H+ [cytosol] + Tetracycline [extracellular space]
   Genes: (WP_056693489.1 and WP_056693492.1) or (WP_056694063.1 and WP_200944674.1) or (WP_056694063.1 and WP_156382162.1 and WP_200944674.1)

1222. Tetracycline Efflux  MSF
   H+ [periplasm] + Tetracycline [cytosol] => H+ [cytosol] + Tetracycline [periplasm]
   Genes: WP_056695330.1

1223. Tetracyline/H+ Antiport
   H+ [extracellular space] + Tetracycline [cytosol] => H+ [cytosol] + Tetracycline [extracellular space]
   Genes: WP_082537475.1

Subsystem: G